One subsystem of SRR9205555.asm1 (Gibbons-Lab/2021_microbiome_course_data), a genome-scale metabolic model of an organism or community that the file does not name: 4 reactions and 2 genes.
The model file names no subsystems; reactions are grouped by the subsystem or pathway that their identifiers have in BiGG, VMH, KEGG or MetaCyc, so a group may be only a fragment of its pathway.

1. GDP mannose 6 dehydrogenase
   GDP-D-mannose + H2O + 2 Nicotinamide adenine dinucleotide => GDP D mannuronate + 3 H+ + 2 Nicotinamide adenine dinucleotide - reduced  (cytosol)
   Genes: k141_536_120

2. Prealginate biosynthesis from KT2440
   5 GDP D mannuronate [cytosol] + H2O [cytosol] => 5 GDP [cytosol] + 5 H+ [periplasm] + Prealginate KT2440 beta 1 4 linked copolymers of beta D mannuronic acid 5 units [periplasm]

3. O Acetylation of Alginate  5 units   acetyl coa dependent
   5 Acetyl-CoA [cytosol] + Prealginate KT2440 beta 1 4 linked copolymers of beta D mannuronic acid 5 units [periplasm] => Alginate 5 units of D mannuronate completelly acetylated [periplasm] + 5 Coenzyme A [cytosol]
   Genes: k141_68_78

4. Alginate secretion  AlgE dependent
   Alginate 5 units of D mannuronate completelly acetylated [periplasm] => Alginate 5 units of D mannuronate completelly acetylated [extracellular space]

Genes: k141_68_78, k141_536_120

Subsystem: Alginate biosynthesis